158847.0 (lanl/friendlyNets): Reactions with no subsystem (part 1 of 2)
Organism: Megamonas hypermegale
184 reactions and 171 genes.

1. FACOAL160(ISO) (rxn05250_c0), EC 6.2.1.3
   fa6 + ATP + CoA -> AMP + fa6coa + PPi  (cytosol)
   Genes: SNV00341.1

2. DNA replication (rxn13783_c0)
   -> DNA replication  (cytosol)
   Genes: SNV02195.1 or SNV02184.1 or SNU94122.1 or (SNU96299.1 and SNV04014.1 and SNV03932.1 and SNU97985.1 and SNU97466.1 and SNV03687.1 and SNU96144.1 and SNU98277.1 and SNV02622.1 and SNU96877.1 and SNV04009.1 and SNU97487.1 and SNU94716.1 and SNV01068.1)

3. biomass (bio1)
   0.00719528 Siroheme + 0.00309563 glycerol teichoic acid (n=45), linked, unsubstituted + 0.0251172 Phosphatidylglycerol dioctadecanoyl + 0.00309563 Stearoyllipoteichoic acid (n=24), linked, glucose substituted + 0.00719528 Heme + 0.0251172 Stearoylcardiolipin (B. subtilis) + 0.00309563 glycerol teichoic acid (n=45), linked, D-ala substituted + 0.00309563 tcam + 0.00719528 Ca2+ + 0.00309563 Stearoyllipoteichoic acid (n=24), linked, D-alanine substituted + 0.00719528 Cl- + 0.00309563 glycerol teichoic acid (n=45), linked, glucose substituted + 0.0116907 dGTP + 0.00719528 S-Adenosyl-L-methionine + 0.409331 Glycine + 0.176189 L-Phenylalanine + RNA transcription + Protein biosynthesis + 0.161028 L-Proline + 0.00719528 Calomide + 0.00719528 Mn2+ + 0.00719528 Tetrahydrofolate + 0.00719528 FAD + 0.0544956 L-Tryptophan + 0.0151845 TTP + 0.0424026 GTP + 0.11104 L-Tyrosine + 0.186842 L-Threonine + 0.00309563 Stearoyllipoteichoic acid (n=24), linked, unsubstituted + 0.267561 L-Alanine + 0.00719528 Sulfate + 0.0261242 CTP + 0.261005 L-Glutamine + 0.0251172 phosphatidylethanolamine dioctadecanoyl + 41.2914 ATP + 0.00719528 NADP + 0.056954 L-Cysteine + 0.00719528 Fe2+ + 0.00719528 BIOT + 0.193398 L-Arginine + 0.00719528 Putrescine + 0.34746 L-Leucine + 0.00719528 UDP-N-acetylglucosamine + 0.00719528 CoA + 0.00719528 ACP + 0.00719528 Spermidine + 0.00309563 Stearoyllipoteichoic acid (n=24), linked, N-acetyl-D-glucosamine + 0.148326 L-Aspartate + 0.00719528 TPP + 0.00719528 Mg + 0.00309563 Bactoprenyl diphosphate + 0.00719528 NAD + DNA replication + 0.261005 L-Glutamate + 0.00309563 Peptidoglycan polymer (n subunits) + 0.0151845 dATP + 0.00719528 FMN + 0.00719528 K+ + 0.216753 L-Serine + 0.00719528 GSH + 0.00719528 Zn2+ + 0.00719528 Menaquinone 8 + 0.307716 L-Valine + 0.148326 L-Asparagine + 41.257 H+ + 0.0819482 L-Histidine + 0.113498 L-Methionine + 0.0116907 dCTP + 0.00719528 Riboflavin + 0.270429 L-Isoleucine + 0.0282247 UTP + 0.00719528 5-Methyltetrahydrofolate + 0.00719528 fe3 + 0.323695 L-Lysine + 0.00719528 10-Formyltetrahydrofolate + 0.00719528 Ubiquinone-8 + 0.00719528 Co2+ + 0.00719528 Cu2+ + 0.00719528 Pyridoxal phosphate + 0.00719528 2-Demethylmenaquinone 8 -> Biomass + 0.00719528 Cobinamide + 41.2498 Phosphate + 0.00719528 apo-ACP + 0.00719528 Dimethylbenzimidazole + 41.257 ADP + 0.0123825 Peptidoglycan polymer (n-1 subunits) + 45.354 H2O + 0.184897 PPi  (cytosol)

4. Peptidoglycan subunit synthesis (rxn10199_c0)
   Peptidoglycan polymer (n-1 subunits) + Undecaprenyl-diphospho-N-acetylmuramoyl--N-acetylglucosamine-L-ala-D-glu-meso-2-6-diaminopimeloyl-D-ala-D-ala <-> Bactoprenyl diphosphate + Peptidoglycan polymer (n subunits)  (cytosol)
   Genes: SNU95661.1

5. Teichoic acid (glucose substituted) export (rxn10195_c0), EC 3.6.3.40
   Prenol-45n teichoic acid-glucose substituted + Peptidoglycan polymer (n-1 subunits) -> H+ + Undecaprenylphosphate + glycerol teichoic acid (n=45), linked, glucose substituted  (cytosol)

6. Teichoic acid (unsubstituted) export (rxn10194_c0), EC 3.6.3.40
   Prenol-45n teichoic acid + Peptidoglycan polymer (n-1 subunits) -> H+ + Undecaprenylphosphate + glycerol teichoic acid (n=45), linked, unsubstituted  (cytosol)

7. Teichoic acid (D-alanine substituted) export (rxn10196_c0), EC 3.6.3.40
   Prenol-45n teichoic acid-alanine substituted + Peptidoglycan polymer (n-1 subunits) -> H+ + Undecaprenylphosphate + glycerol teichoic acid (n=45), linked, D-ala substituted  (cytosol)

8. aminopeptidase (rxn12637_c0), EC 3.4.13.18
   gly-asp-L + H2O <-> Glycine + L-Aspartate  (cytosol)
   Genes: SNU96806.1 or SNU96806.1 or SNU97068.1 or SNU98298.1

9. Gly-Phe aminopeptidase (rxn12846_c0), EC 3.4.11.2
   Gly-Phe + H2O <-> L-Phenylalanine + Glycine  (cytosol)
   Genes: SNU96806.1 or SNU96806.1 or SNU97068.1 or SNU98298.1

10. aminopeptidase (rxn12641_c0), EC 3.4.13.18
   H2O + L-alanylglycine <-> L-Alanine + Glycine  (cytosol)
   Genes: SNU96806.1 or SNU96806.1 or SNU97068.1 or SNU98298.1

11. Gly-Try aminopeptidase (rxn12847_c0), EC 3.4.11.2
   Gly-Tyr + H2O <-> L-Tyrosine + Glycine  (cytosol)
   Genes: SNU96806.1 or SNU96806.1 or SNU97068.1 or SNU98298.1

12. aminopeptidase (rxn12646_c0), EC 3.4.13.18
   Gly-Gln + H2O <-> Glycine + L-Glutamine  (cytosol)
   Genes: SNU96806.1 or SNU96806.1 or SNU97068.1 or SNU98298.1

13. Gly-Cys aminopeptidase (rxn12844_c0), EC 3.4.11.2
   Gly-Cys + H2O <-> Glycine + L-Cysteine  (cytosol)
   Genes: SNU96806.1 or SNU96806.1 or SNU97068.1 or SNU98298.1

14. methionyl aminopeptidase (rxn12634_c0)
   gly-glu-L + H2O <-> L-Glutamate + Glycine  (cytosol)
   Genes: SNU96806.1 or SNU96806.1 or SNU97068.1 or SNU98298.1

15. 10-Formyltetrahydrofolate:L-glutamate ligase (ADP-forming) (rxn01210_c0), EC 6.3.2.12, 6.3.2.17
   10-Formyltetrahydrofolate + ATP + L-Glutamate -> 10-Formyl-THF-L-glutamate + ADP + Phosphate + H+  (cytosol)
   Genes: SNV00177.1 and SNV00177.1

16. methionyl aminopeptidase (rxn12640_c0)
   H2O + ala-L-glu-L <-> L-Glutamate + L-Alanine  (cytosol)
   Genes: SNU96806.1 or SNU96806.1 or SNU97068.1 or SNU98298.1

17. methionyl aminopeptidase (rxn12644_c0)
   H2O + ala-L-Thr-L <-> L-Threonine + L-Alanine  (cytosol)
   Genes: SNU96806.1 or SNU96806.1 or SNU97068.1 or SNU98298.1

18. aminopeptidase (rxn12639_c0), EC 3.4.13.18
   Ala-Gln + H2O <-> L-Alanine + L-Glutamine  (cytosol)
   Genes: SNU96806.1 or SNU96806.1 or SNU97068.1 or SNU98298.1

19. aminopeptidase (rxn12633_c0), EC 3.4.13.18
   H2O + ala-L-asp-L <-> L-Alanine + L-Aspartate  (cytosol)
   Genes: SNU96806.1 or SNU96806.1 or SNU97068.1 or SNU98298.1

20. aminopeptidase (rxn12642_c0), EC 3.4.13.18
   Ala-His + H2O <-> L-Alanine + L-Histidine  (cytosol)
   Genes: SNU96806.1 or SNU96806.1 or SNU97068.1 or SNU98298.1

21. methionyl aminopeptidase (rxn12636_c0)
   met-L-ala-L + H2O + H+ <-> L-Alanine + L-Methionine  (cytosol)
   Genes: SNU96806.1 or SNU96806.1 or SNU97068.1 or SNU98298.1

22. aminopeptidase (rxn12635_c0), EC 3.4.13.18
   H2O + Gly-Met <-> Glycine + L-Methionine  (cytosol)
   Genes: SNU96806.1 or SNU96806.1 or SNU97068.1 or SNU98298.1

23. Gly-Leu aminopeptidase (rxn12845_c0), EC 3.4.11.2
   Gly-Leu + H2O <-> Glycine + L-Leucine  (cytosol)
   Genes: SNU96806.1 or SNU96806.1 or SNU97068.1 or SNU98298.1

24. methionyl aminopeptidase (rxn12645_c0)
   H2O + gly-asn-L <-> Glycine + L-Asparagine  (cytosol)
   Genes: SNU96806.1 or SNU96806.1 or SNU97068.1 or SNU98298.1

25. succinate dehyrdogenase (rxn10126_c0)
   FADH2 + Ubiquinone-8 -> FAD + H+ + Ubiquinol-8  (cytosol)
   Genes: SNU99287.1

26. 1-tetradecanoyl-sn-glycerol 3-phosphate O-acyltransferase (n-C14:0) (rxn08084_c0), EC 2.3.1.51
   Myristoyl-ACP + 1-tetradecanoyl-sn-glycerol 3-phosphate + H+ -> ACP + 1,2-ditetradecanoyl-sn-glycerol 3-phosphate  (cytosol)
   Genes: SNU99098.1

27. acyl-[acyl-carrier-protein] synthetase  (n-C16:1) (rxn08017_c0), EC 6.2.1.20
   hexadecenoate + ATP + ACP -> Hexadecenoyl-ACP + PPi + AMP + 2 H+  (cytosol)
   Genes: SNV00515.1

28. laurate-[acyl-carrier-protein] ligase (rxn08020_c0), EC 6.2.1.20
   ddca + ATP + ACP -> PPi + AMP + H+ + Dodecanoyl-ACP  (cytosol)
   Genes: SNV00515.1

29. glycerol-3-phosphate acyltransferase (C12:0) (rxn08546_c0), EC 2.3.1.15
   Glycerol-3-phosphate + Dodecanoyl-ACP -> 1-dodecanoyl-sn-glycerol 3-phosphate + ACP  (cytosol)
   Genes: SNV00515.1

30. acyl-[acyl-carrier-protein] synthetase  (n-C14:1) (rxn08015_c0), EC 6.2.1.20
   tetradecenoate + ATP + ACP -> PPi + AMP + 2 H+ + Tetradecenoyl-ACP  (cytosol)
   Genes: SNV00515.1

31. glycerol-3-phosphate acyltransferase (C14:1) (rxn08548_c0), EC 2.3.1.15
   Tetradecenoyl-ACP + 2 H+ + Glycerol-3-phosphate -> 1-tetradec-7-enoyl-sn-glycerol 3-phosphate + ACP  (cytosol)
   Genes: SNV00515.1

32. CDP-diacylglycerol synthetase (n-C14:0) (rxn08307_c0), EC 2.7.7.41
   CTP + 1,2-ditetradecanoyl-sn-glycerol 3-phosphate -> PPi + H+ + CDP-1,2-ditetradecanoylglycerol  (cytosol)
   Genes: SNU96412.1

33. Phosphatidylserine syntase (n-C14:0) (rxn09206_c0), EC 2.7.8.8
   CDP-1,2-ditetradecanoylglycerol + L-Serine -> phosphatidylserine ditetradecanoyl + CMP + 2 H+  (cytosol)
   Genes: SNU95316.1

34. Phosphatidylserine decarboxylase (n-C14:0) (rxn09198_c0), EC 4.1.1.65
   2 H+ + phosphatidylserine ditetradecanoyl -> phosphatidylethanolamine ditetradecanoyl + CO2  (cytosol)
   Genes: SNU95319.1

35. isohexadecanoyl-phosphatidate cytidylyltransferase (rxn10225_c0), EC 2.7.7.41
   1,2-diisohexadecanoyl-sn-glycerol 3-phosphate + CTP -> PPi + H+ + CDP-1,2-diisohexadecanoylglycerol  (cytosol)
   Genes: SNU96412.1

36. isohexadecanoyl-CDPdiacylglycerol-serine O-phosphatidyltransferase (rxn10231_c0), EC 2.7.8.8
   CDP-1,2-diisohexadecanoylglycerol + L-Serine -> Diisohexadecanoylphosphatidylserine + CMP + 2 H+  (cytosol)
   Genes: SNU95316.1

37. isohexadecanoyl-phosphatidylserine decarboxylase (rxn10237_c0), EC 4.1.1.65
   2 H+ + Diisohexadecanoylphosphatidylserine -> Diisohexadecanoylphosphatidylethanolamine + CO2  (cytosol)
   Genes: SNU95319.1

38. 12-methyl-3-hydroxy-tetra-decanoyl-ACP hydro-lyase (rxn05377_c0), EC 4.2.1.0
   12-methyl-3-hydroxy-tetra-decanoyl-ACP <-> 12-methyl-trans-tetra-dec-2-enoyl-ACP + H2O  (cytosol)
   Genes: SNU94341.1

39. Lactose galactohydrolase (rxn00816_c0), EC 3.2.1.108, 3.2.1.23
   LACT + H2O <-> Galactose + D-Glucose  (cytosol)
   Genes: SNU93587.1

40. Amylomaltase (maltohexaose) (rxn08129_c0), EC 2.4.1.25
   Maltose + Maltohexaose <-> Maltoheptaose + D-Glucose  (cytosol)
   Genes: SNU93553.1

41. CDP-diacylglycerol synthetase (n-C14:1) (rxn08308_c0), EC 2.7.7.41
   1,2-ditetradec-7-enoyl-sn-glycerol 3-phosphate + CTP -> CDP-1,2-ditetradec-7-enoylglycerol + PPi + H+  (cytosol)
   Genes: SNU96412.1

42. Phosphatidylserine syntase (n-C14:1) (rxn09207_c0), EC 2.7.8.8
   L-Serine + CDP-1,2-ditetradec-7-enoylglycerol -> CMP + 2 H+ + phosphatidylserine ditetradec-7-enoyl  (cytosol)
   Genes: SNU95316.1

43. Phosphatidylserine decarboxylase (n-C14:1) (rxn09199_c0), EC 4.1.1.65
   phosphatidylserine ditetradec-7-enoyl + 2 H+ -> phosphatidylethanolamine ditetradec-7-enoyl + CO2  (cytosol)
   Genes: SNU95319.1

44. O3-acetyl-L-serine:thiosulfate 2-amino-2-carboxyethyltransferase (reducing, L-cysteine-forming) (rxn05733_c0), EC 2.5.1.47, 2.5.1.49
   H2S2O3 + O-Acetyl-L-serine + trdrd -> Acetate + Sulfite + H+ + L-Cysteine + trdox  (cytosol)
   Genes: SNU99311.1

45. Glycerophosphodiester phosphodiesterase (Glycerophosphoglycerol) (rxn08669_c0), EC 3.1.4.46
   Glycerophosphoglycerol + H2O -> Glycerol-3-phosphate + Glycerol + H+  (cytosol)
   Genes: SNV04184.1

46. Glycerophosphodiester phosphodiesterase (Glycerophosphoserine) (rxn08668_c0), EC 3.1.4.46
   Glycerophosphoserine + H2O <-> L-Serine + H+ + Glycerol-3-phosphate  (cytosol)
   Genes: SNV04184.1

47. isotetradecanoyl-CDPdiacylglycerol-serine O-phosphatidyltransferase (rxn10228_c0), EC 2.7.8.8
   CDP-1,2-diisotetradecanoylglycerol + L-Serine -> Diisotetradecanoylphosphatidylserine + CMP + 2 H+  (cytosol)
   Genes: SNU95316.1

48. isotetradecanoyl-phosphatidylserine decarboxylase (rxn10234_c0), EC 4.1.1.65
   2 H+ + Diisotetradecanoylphosphatidylserine -> Diisotetradecanoylphosphatidylethanolamine + CO2  (cytosol)
   Genes: SNU95319.1

49. Phosphatidylserine syntase (n-C16:1) (rxn09209_c0), EC 2.7.8.8
   CDP-1,2-dihexadec-9-enoylglycerol + L-Serine -> phosphatidylserine dihexadec-9-enoyl + CMP + 2 H+  (cytosol)
   Genes: SNU95316.1

50. Phosphatidylserine decarboxylase (n-C16:1) (rxn09201_c0), EC 4.1.1.65
   2 H+ + phosphatidylserine dihexadec-9-enoyl -> phosphatidylethanolamine dihexadec-9enoyl + CO2  (cytosol)
   Genes: SNU95319.1

51. anteisopentadecanoyl-CDPdiacylglycerol-serine O-phosphatidyltransferase (rxn10230_c0), EC 2.7.8.8
   CDP-1,2-dianteisopentadecanoylglycerol + L-Serine -> Dianteisopentadecanoylphosphatidylserine + CMP + 2 H+  (cytosol)
   Genes: SNU95316.1

52. anteisopentadecanoyl-phosphatidylserine decarboxylase (rxn10236_c0), EC 4.1.1.65
   2 H+ + Dianteisopentadecanoylphosphatidylserine -> Dianteisopentadecanoylphosphatidylethanolamine + CO2  (cytosol)
   Genes: SNU95319.1

53. anteisoheptadecanoyl-CDPdiacylglycerol-serine O-phosphatidyltransferase (rxn10227_c0), EC 2.7.8.8
   CDP-1,2-dianteisoheptadecanoylglycerol + L-Serine -> Dianteisoheptadecanoylphosphatidylserine + CMP + 2 H+  (cytosol)
   Genes: SNU95316.1

54. anteisoheptadecanoyl-phosphatidylserine decarboxylase (rxn10233_c0), EC 4.1.1.65
   2 H+ + Dianteisoheptadecanoylphosphatidylserine -> Dianteisoheptadecanoylphosphatidylethanolamine + CO2  (cytosol)
   Genes: SNU95319.1

55. Phosphatidylserine syntase (n-C18:0) (rxn09210_c0), EC 2.7.8.8
   L-Serine + CDP-1,2-dioctadecanoylglycerol -> CMP + 2 H+ + phosphatidylserine dioctadecanoyl  (cytosol)
   Genes: SNU95316.1

56. Phosphatidylserine decarboxylase (n-C18:0) (rxn09202_c0), EC 4.1.1.65
   phosphatidylserine dioctadecanoyl + 2 H+ -> phosphatidylethanolamine dioctadecanoyl + CO2  (cytosol)
   Genes: SNU95319.1

57. Phosphatidylserine syntase (n-C12:0) (rxn09205_c0), EC 2.7.8.8
   L-Serine + CDP-1,2-didodecanoylglycerol -> CMP + 2 H+ + phosphatidylserine didodecanoyl  (cytosol)
   Genes: SNU95316.1

58. Phosphatidylserine decarboxylase (n-C12:0) (rxn09197_c0), EC 4.1.1.65
   phosphatidylserine didodecanoyl + 2 H+ -> phosphatidylethanolamine didodecanoyl + CO2  (cytosol)
   Genes: SNU95319.1

59. isopentadecanoyl-CDPdiacylglycerol-serine O-phosphatidyltransferase (rxn10229_c0), EC 2.7.8.8
   CDP-1,2-diisopentadecanoylglycerol + L-Serine -> CMP + 2 H+ + Diisopentadecanoylphosphatidylserine  (cytosol)
   Genes: SNU95316.1

60. isopentadecanoyl-phosphatidylserine decarboxylase (rxn10235_c0), EC 4.1.1.65
   Diisopentadecanoylphosphatidylserine + 2 H+ -> Diisopentadecanoylphosphatidylethanolamine + CO2  (cytosol)
   Genes: SNU95319.1

61. isoheptadecanoyl-CDPdiacylglycerol-serine O-phosphatidyltransferase (rxn10226_c0), EC 2.7.8.8
   CDP-1,2-diisoheptadecanoylglycerol + L-Serine -> Diisoheptadecanoylphosphatidylserine + CMP + 2 H+  (cytosol)
   Genes: SNU95316.1

62. isoheptadecanoyl-phosphatidylserine decarboxylase (rxn10232_c0), EC 4.1.1.65
   2 H+ + Diisoheptadecanoylphosphatidylserine -> Diisoheptadecanoylphosphatidylethanolamine + CO2  (cytosol)
   Genes: SNU95319.1

63. Phosphatidylserine syntase (n-C18:1) (rxn09211_c0), EC 2.7.8.8
   L-Serine + CDP-1,2-dioctadec-11-enoylglycerol -> phosphatidylserine dioctadec-11-enoyl + CMP + 2 H+  (cytosol)
   Genes: SNU95316.1

64. Phosphatidylserine decarboxylase (n-C18:1) (rxn09203_c0), EC 4.1.1.65
   2 H+ + phosphatidylserine dioctadec-11-enoyl -> phosphatidylethanolamine dioctadec-11-enoyl + CO2  (cytosol)
   Genes: SNU95319.1

65. Phosphatidylserine syntase (n-C16:0) (rxn09208_c0), EC 2.7.8.8
   L-Serine + CDP-1,2-dihexadecanoylglycerol -> CMP + 2 H+ + phosphatidylserine dihexadecanoyl  (cytosol)
   Genes: SNU95316.1

66. Phosphatidylserine decarboxylase (n-C16:0) (rxn09200_c0), EC 4.1.1.65
   phosphatidylserine dihexadecanoyl + 2 H+ -> phosphatidylethanolamine dihexadecanoyl + CO2  (cytosol)
   Genes: SNU95319.1

67. glycerol-3-phosphate acyltransferase (C16:0) (rxn08549_c0), EC 2.3.1.15
   Palmitoyl-ACP + 2 H+ + Glycerol-3-phosphate -> 1-hexadecanoyl-sn-glycerol 3-phosphate + ACP  (cytosol)
   Genes: SNV00515.1

68. Phosphatidylglycerol synthase (n-C18:0) (rxn09113_c0), EC 2.7.8.5
   Glycerol-3-phosphate + CDP-1,2-dioctadecanoylglycerol -> CMP + Phosphatidylglycerophosphate dioctadecanoyl  (cytosol)

69. phosphatidylglycerol phosphate phosphatase (n-C18:0) (rxn09106_c0), EC 3.1.3.27
   Phosphatidylglycerophosphate dioctadecanoyl + H2O -> Phosphate + H+ + Phosphatidylglycerol dioctadecanoyl  (cytosol)

70. stearoyl-cardiolipin synthase (rxn10336_c0)
   2 Phosphatidylglycerol dioctadecanoyl -> Glycerol + Stearoylcardiolipin (B. subtilis)  (cytosol)

71. 7-methyl-3-hydroxy-octanoyl-ACP hydro-lyase (rxn05390_c0), EC 4.2.1.0
   7-methyl-3-hydroxy-octanoyl-ACP <-> 7-methyl-trans-oct-2-enoyl-ACP + H2O  (cytosol)
   Genes: SNU94341.1

72. NAD kinase (dTTP) (rxn10060_c0), EC 2.7.1.23
   TTP + NAD -> dTDP + NADP + H+  (cytosol)
   Genes: SNU97280.1

73. palmitoyl-lipoteichoic acid synthesis (n=24), linked, N-acetylglucosamine substituted (rxn10307_c0), EC 2.7.8.-
   Palmitoyllipoteichoic acid (n=24), linked, unsubstituted + 24 UDP-N-acetylglucosamine <-> Palmitoyllipoteichoic acid (n=24), linked, N-acetyl-D-glucosamine + 24 UDP  (cytosol)
   Genes: SNU99984.1

74. methionyl aminopeptidase (rxn12638_c0)
   gly-pro-L + H2O -> Glycine + L-Proline  (cytosol)
   Genes: SNU96806.1 or SNU96806.1 or SNU97068.1 or SNU98298.1

75. proline oxidase (rxn13741_c0), EC 1.5.1.2
   L-Proline + Ubiquinone-8 -> H+ + 1-Pyrroline-5-carboxylate + Ubiquinol-8  (cytosol)

76. FACOAL150(anteiso) (rxn05248_c0), EC 6.2.1.3
   fa4 + ATP + CoA -> fa4coa + PPi + AMP  (cytosol)
   Genes: SNV00341.1

77. isotetradecanoyl-phosphatidate cytidylyltransferase (rxn10222_c0), EC 2.7.7.41
   1,2-diisotetradecanoyl-sn-glycerol 3-phosphate + CTP -> PPi + H+ + CDP-1,2-diisotetradecanoylglycerol  (cytosol)
   Genes: SNU96412.1

78. N-Acetyl-D-glucosamine(anhydrous)N-Acetylmuramyl-tetrapeptide beta -1,4-N-acetylglucosaminidase (rxn08078_c0)
   N-Acetyl-D-glucosamine(anhydrous)N-Acetylmuramyl-tetrapeptide + H2O <-> N-Acetyl-D-glucosamine + 1,6-anhydrous-N-Acetylmuramyl-tetrapeptide  (cytosol)
   Genes: SNV01291.1

79. anhydrous-N-Acetylmuramyl-tetrapeptide amidase (rxn08124_c0)
   H2O + 1,6-anhydrous-N-Acetylmuramyl-tetrapeptide <-> L-alanine-D-glutamate-meso-2,6-diaminoheptanedioate-D-alanine + 1,6-anhydrous-N-Acetylmuramate  (cytosol)
   Genes: SNV01267.1 or SNU98746.1 or SNV01161.1

80. N-Acetyl-D-glucosamine(anhydrous)N-Acetylmuramyl-tetrapeptide amidase (rxn08076_c0)
   H2O + N-Acetyl-D-glucosamine(anhydrous)N-Acetylmuramyl-tetrapeptide <-> L-alanine-D-glutamate-meso-2,6-diaminoheptanedioate-D-alanine + N-Acetyl-D-glucosamine(anhydrous)N-Acetylmuramic acid  (cytosol)
   Genes: SNV01267.1 or SNU98746.1 or SNV01161.1

81. N-Acetyl-D-glucosamine(anhydrous)N-Acetylmuramyl-tripeptide amidase (rxn08073_c0)
   N-Acetyl-D-glucosamine(anhydrous)N-Acetylmuramyl-tripeptide + H2O <-> L-alanine-D-glutamate-meso-2,6-diaminoheptanedioate + N-Acetyl-D-glucosamine(anhydrous)N-Acetylmuramic acid  (cytosol)
   Genes: SNV01267.1 or SNU98746.1 or SNV01161.1

82. anhydrous-N-Acetylmuramyl-tripeptide amidase (rxn08123_c0)
   1,6-anhydrous-N-Acetylmuramyl-tripeptide + H2O <-> 1,6-anhydrous-N-Acetylmuramate + L-alanine-D-glutamate-meso-2,6-diaminoheptanedioate  (cytosol)
   Genes: SNV01267.1 or SNU98746.1 or SNV01161.1

83. lactate oxidation (rxn08792_c0), EC 1.1.2.3
   L-Lactate + Ubiquinone-8 -> Pyruvate + Ubiquinol-8  (cytosol)
   Genes: SNU94255.1 or SNV02298.1 or SNU93645.1

84. UTP:pyruvate 2-O-phosphotransferase (rxn00460_c0), EC 2.7.1.40
   UTP + Pyruvate -> UDP + Phosphoenolpyruvate + H+  (cytosol)
   Genes: SNU97576.1

85. pyruvate ferredoxin oxidoreductase (rxn05938_c0), EC 1.2.7.1
   Reducedferredoxin + CO2 + Acetyl-CoA + H+ <-> Oxidizedferredoxin + CoA + Pyruvate  (cytosol)
   Genes: SNU96558.1

86. CTP:pyruvate 2-O-phosphotransferase (rxn00411_c0), EC 2.7.1.40
   Pyruvate + CTP -> Phosphoenolpyruvate + H+ + CDP  (cytosol)
   Genes: SNU97576.1

87. anteisopentadecanoyl-lipoteichoic acid synthesis (n=24), linked, N-acetylglucosamine substituted (rxn10314_c0), EC 2.7.8.-
   Anteisopentadecanoyllipoteichoic acid (n=24), linked, unsubstituted + 24 UDP-N-acetylglucosamine <-> Anteisopentadecanoyllipoteichoic acid (n=24), linked, N-acetyl-D-glucosamine + 24 UDP  (cytosol)
   Genes: SNU99984.1

88. guanylate kinase (GMP:dATP) (rxn09562_c0)
   H+ + dATP + GMP <-> GDP + dADP  (cytosol)
   Genes: SNU96361.1

89. 6-methyl-3-hydroxy-octanoyl-ACP hydro-lyase (rxn05365_c0), EC 4.2.1.0
   6-methyl-3-hydroxy-octanoyl-ACP <-> 6-methyl-trans-oct-2-enoyl-ACP + H2O  (cytosol)
   Genes: SNU94341.1